# Metabolic pathways - Pannonibacter phragmitetus (part 8 of 9)
KEGG pathway pphr01100
Organism: Pannonibacter phragmitetus (Prokaryotes > Bacteria > Alphaproteobacteria > Pannonibacter)
Genes are placed on KEGG's reference pathway by orthology. The organism may not use every step.

## Further reactions
- D-Glucuronolactone <=> D-Glucarate. D-Glucuronolactone + NAD+ + 2 H2O <=> D-Glucarate + NADH + H+ (R02957, EC 1.2.1.3). Catalysed by aldehyde dehydrogenase (NAD+): APZ00_02060, APZ00_23545.
- 5-Dehydro-4-deoxy-D-glucarate <=> 2,5-Dioxopentanoate. 5-Dehydro-4-deoxy-D-glucarate <=> 2,5-Dioxopentanoate + H2O + CO2 (R02279, EC 4.2.1.41). Catalysed by 5-dehydro-4-deoxyglucarate dehydratase: APZ00_25055.
- 3-Dehydro-L-gulonate <=> 3-Dehydro-L-gulonate 6-phosphate. 3-Dehydro-L-gulonate + ATP <=> 3-Dehydro-L-gulonate 6-phosphate + ADP (R07127, EC 2.7.1.53). Catalysed by L-xylulokinase: APZ00_11965.
- L-Xylulose <=> L-Xylulose 5-phosphate. ATP + L-Xylulose <=> ADP + L-Xylulose 5-phosphate (R01901, EC 2.7.1.53). Catalysed by L-xylulokinase: APZ00_11965.
- L-Arabinonate <=> 2-Dehydro-3-deoxy-L-arabinonate. L-Arabinonate <=> 2-Dehydro-3-deoxy-L-arabinonate + H2O (R02522, EC 4.2.1.25). Catalysed by L-arabonate dehydrase: APZ00_12520.
- O-Succinyl-L-homoserine <=> L-Homocysteine. O-Succinyl-L-homoserine + Hydrogen sulfide <=> L-Homocysteine + Succinate (R01288, EC 2.5.1.-). Catalysed by O-succinylhomoserine sulfhydrylase: APZ00_00390.
- Indole-3-acetaldehyde <=> Indole-3-acetate. Indole-3-acetaldehyde + NAD+ + H2O <=> Indole-3-acetate + NADH + H+ (R02678, EC 1.2.1.3). Catalysed by aldehyde dehydrogenase (NAD+): APZ00_02060, APZ00_23545.
- (Indol-3-yl)acetamide <=> Indole-3-acetate. (Indol-3-yl)acetamide + H2O <=> Indole-3-acetate + Ammonia (R03096, EC 3.5.1.4). Catalysed by amidase: APZ00_18280, APZ00_19370, APZ00_19520.
- 3-Indoleacetonitrile <=> Indole-3-acetate. 3-Indoleacetonitrile + 2 H2O <=> Indole-3-acetate + Ammonia (R03093, EC 3.5.5.1). Catalysed by nitrilase: APZ00_15505.
- Phenylacetyl-CoA <=> Phenylacetic acid. Phenylacetyl-CoA + H2O <=> Phenylacetic acid + CoA (R09840, EC 3.1.2.-). Catalysed by acyl-CoA thioesterase: APZ00_25240.
- 3-Oxoadipyl-CoA <=> 3-Oxoadipate. Succinyl-CoA + 3-Oxoadipate <=> Succinate + 3-Oxoadipyl-CoA (R02990, EC 2.8.3.6). Catalysed by 3-oxoadipate CoA-transferase, alpha subunit: APZ00_12175; 3-oxoadipate CoA-transferase, beta subunit: APZ00_12170.
- 3-Oxoadipate <=> 2-Maleylacetate. 3-Oxoadipate + NAD+ <=> 2-Maleylacetate + NADH + H+ (R02988, EC 1.3.1.32). Catalysed by maleylacetate reductase: APZ00_19355.
- 3-Oxoadipate <=> 2-Maleylacetate. 3-Oxoadipate + NADP+ <=> 2-Maleylacetate + NADPH + H+ (R02989, EC 1.3.1.32). Catalysed by maleylacetate reductase: APZ00_19355.
- L-Formylkynurenine <=> Formylanthranilate. L-Formylkynurenine + H2O <=> Formylanthranilate + L-Alanine (R03936, EC 3.7.1.3). Catalysed by kynureninase: APZ00_02305.
- Formylanthranilate <=> Anthranilate. Formylanthranilate + H2O <=> Formate + Anthranilate (R00988, EC 3.5.1.9). Catalysed by arylformamidase: APZ00_02290.
- Anthranilate <=> L-Kynurenine. L-Kynurenine + H2O <=> Anthranilate + L-Alanine (R00987, EC 3.7.1.3). Catalysed by kynureninase: APZ00_02305.
- 3-Hydroxyanthranilate <=> Cinnavalininate. 2 3-Hydroxyanthranilate + 4 Oxygen <=> Cinnavalininate + 2 Superoxide + 2 Hydrogen peroxide + 2 H+ (R02670, EC 1.11.1.21, 1.11.1.6). Catalysed by catalase: APZ00_11335; catalase-peroxidase: APZ00_23540.
- Nicotinate D-ribonucleotide <=> Deamino-NAD+. Deamino-NAD+ + H2O <=> AMP + Nicotinate D-ribonucleotide (R03004, EC 3.6.1.22, 3.6.1.9). Catalysed by NAD+ diphosphatase: APZ00_05340; nucleoside triphosphate diphosphatase: APZ00_18185.
- Nicotinate D-ribonucleotide <=> Nicotinate D-ribonucleoside. Nicotinate D-ribonucleotide + H2O <=> Nicotinate D-ribonucleoside + Orthophosphate (R03346, EC 3.1.3.5). Catalysed by 5'/3'-nucleotidase: APZ00_18960; 5'-nucleotidase / UDP-sugar diphosphatase: APZ00_24055.
- Nicotinate D-ribonucleoside <=> Nicotinate. Nicotinate D-ribonucleoside + Orthophosphate <=> Nicotinate + alpha-D-Ribose 1-phosphate + H+ (R02295, EC 2.4.2.1). Catalysed by purine-nucleoside phosphorylase: APZ00_03355.
- NAD+ <=> NADP+. ATP + NAD+ <=> ADP + NADP+ (R00104, EC 2.7.1.23). Catalysed by NAD+ kinase: APZ00_21840.
- NAD+ <=> Nicotinamide. NAD+ + Histone N6-acetyl-L-lysine + H2O <=> Nicotinamide + Histone-L-lysine + O-Acetyl-ADP-ribose + H+ (R10633, EC 2.3.1.286). Catalysed by NAD-dependent protein deacetylase/lipoamidase: APZ00_19745.
- NAD+ <=> Nicotinamide. NAD+ + Protein N6-acetyl-L-lysine + H2O <=> Nicotinamide + Protein lysine + O-Acetyl-ADP-ribose + H+ (R10634, EC 2.3.1.286). Catalysed by NAD-dependent protein deacetylase/lipoamidase: APZ00_19745.
- NAD+ <=> NADP+. NADPH + NAD+ + H+ <=> NADP+ + NADH + H+ (R13176, EC 7.1.1.1). Catalysed by proton-translocating NAD(P)+ transhydrogenase subunit alpha: APZ00_12210; proton-translocating NAD(P)+ transhydrogenase subunit beta: pntB (APZ00_12215).
- dGDP <=> dGTP. dGTP + Pyruvate <=> dGDP + Phosphoenolpyruvate (R01858, EC 2.7.1.40). Catalysed by pyruvate kinase: APZ00_04455, APZ00_09290.
- dGDP <=> dGMP. ATP + dGMP <=> ADP + dGDP (R02090, EC 2.7.4.8). Catalysed by guanylate kinase: APZ00_19170.
- dCDP <=> dCMP. ATP + dCMP <=> ADP + dCDP (R01665, EC 2.7.4.25). Catalysed by CMP/dCMP kinase: APZ00_05355.
- 4-Methyl-2-oxopentanoate <=> L-Leucine. L-Leucine + H2O + NAD+ <=> 4-Methyl-2-oxopentanoate + Ammonia + NADH + H+ (R01088, EC 1.4.1.9). Catalysed by leucine dehydrogenase: APZ00_09050.
- L-Alanine <=> Pyruvate. L-Alanine + NAD+ + H2O <=> Pyruvate + Ammonia + NADH + H+ (R00396, EC 1.4.1.1). Catalysed by alanine dehydrogenase: APZ00_14730.
- L-Alanine <=> D-Alanine (R00401, EC 5.1.1.1). Catalysed by alanine racemase: alr (APZ00_19225).
- Formate <=> CO2. Formate + NAD+ <=> H+ + CO2 + NADH (R00519, EC 1.17.1.9). Catalysed by formate dehydrogenase major subunit: APZ00_17190; formate dehydrogenase iron-sulfur subunit: APZ00_17195; formate dehydrogenase subunit delta: APZ00_17180; formate dehydrogenase subunit gamma: APZ00_17200.
- 4-Guanidinobutanamide <=> 4-Guanidinobutanoate. 4-Guanidinobutanamide + H2O <=> 4-Guanidinobutanoate + Ammonia (R03180, EC 3.5.1.4). Catalysed by amidase: APZ00_18280, APZ00_19370, APZ00_19520.
- D-Arginine <=> 5-Guanidino-2-oxopentanoate. D-Arginine + 2-Oxo acid <=> 5-Guanidino-2-oxopentanoate + D-Amino acid (R02924, EC 2.6.1.21). Catalysed by D-alanine transaminase: APZ00_18170.
- Indole <=> L-Tryptophan. L-Serine + Indole <=> L-Tryptophan + H2O (R00674, EC 4.2.1.20). Catalysed by tryptophan synthase alpha chain: trpA; tryptophan synthase beta chain: APZ00_06400.
- 3-Dehydroshikimate <=> Shikimate. Shikimate + NAD+ <=> 3-Dehydroshikimate + NADH + H+ (R06847, EC 1.1.1.24). Catalysed by quinate/shikimate dehydrogenase (NAD+): APZ00_24125.
- Pyridoxal phosphate <=> Pyridoxamine phosphate. Pyridoxamine phosphate + H2O + Oxygen <=> Pyridoxal phosphate + Ammonia + Hydrogen peroxide (R00277, EC 1.4.3.5). Catalysed by pyridoxamine 5'-phosphate oxidase: APZ00_00570.
- Pyridoxamine phosphate <=> Pyridoxamine. ATP + Pyridoxamine <=> ADP + Pyridoxamine phosphate (R02493, EC 2.7.1.35). Catalysed by pyridoxine kinase: APZ00_07690.
- D-Gluconic acid <=> D-Glucono-1,5-lactone. D-Glucono-1,5-lactone + H2O <=> D-Gluconic acid (R01519, EC 3.1.1.17). Catalysed by gluconolactonase: APZ00_12335, APZ00_20560.
- D-Glucono-1,5-lactone <=> beta-D-Glucose. beta-D-Glucose + NAD+ <=> D-Glucono-1,5-lactone + NADH + H+ (R01520, EC 1.1.1.47). Catalysed by glucose 1-dehydrogenase: APZ00_09400.
- D-Glucono-1,5-lactone <=> beta-D-Glucose. beta-D-Glucose + NADP+ <=> D-Glucono-1,5-lactone + NADPH + H+ (R01521, EC 1.1.1.47). Catalysed by glucose 1-dehydrogenase: APZ00_09400.
- D-Glucono-1,5-lactone <=> D-Glucose. D-Glucose + Ubiquinone <=> D-Glucono-1,5-lactone + Ubiquinol (R06620, EC 1.1.5.2). Catalysed by quinoprotein glucose dehydrogenase: APZ00_11385.
- D-Gluconic acid <=> 6-Phospho-D-gluconate. ATP + D-Gluconic acid <=> ADP + 6-Phospho-D-gluconate (R01737, EC 2.7.1.12). Catalysed by gluconokinase: APZ00_12355.
- 2-Dehydro-3-deoxy-D-gluconate <=> (4S)-4,6-Dihydroxy-2,5-dioxohexanoate. 2-Dehydro-3-deoxy-D-gluconate + NAD+ <=> (4S)-4,6-Dihydroxy-2,5-dioxohexanoate + NADH + H+ (R01542, EC 1.1.1.127). Catalysed by 2-dehydro-3-deoxy-D-gluconate 5-dehydrogenase: APZ00_04375.
- O-Phospho-L-serine <=> L-Cysteine. O-Phospho-L-serine + Hydrogen sulfide <=> L-Cysteine + Orthophosphate (R07274, EC 2.5.1.47). Catalysed by cysteine synthase: APZ00_04730, APZ00_20685.
- Thiamine <=> 5-(2-Hydroxyethyl)-4-methylthiazole + 4-Amino-5-hydroxymethyl-2-methylpyrimidine. Thiamine + H2O <=> 4-Amino-5-hydroxymethyl-2-methylpyrimidine + 5-(2-Hydroxyethyl)-4-methylthiazole + H+ (R02133, EC 3.5.99.2). Catalysed by thiaminase (transcriptional activator TenA): APZ00_07830, APZ00_19060, APZ00_24625.
- 4-Amino-5-aminomethyl-2-methylpyrimidine <=> 4-Amino-5-hydroxymethyl-2-methylpyrimidine. 4-Amino-5-aminomethyl-2-methylpyrimidine + H2O <=> 4-Amino-5-hydroxymethyl-2-methylpyrimidine + Ammonia (R09993, EC 3.5.99.2). Catalysed by thiaminase (transcriptional activator TenA): APZ00_07830, APZ00_19060, APZ00_24625.
- Thymine <=> Thymidine. Thymidine + Orthophosphate <=> Thymine + 2-Deoxy-D-ribose 1-phosphate (R01570, EC 2.4.2.4). Catalysed by thymidine phosphorylase: APZ00_03365.
- Thymidine <=> dTMP. ATP + Thymidine <=> ADP + dTMP (R01567, EC 2.7.1.21). Catalysed by thymidine kinase: APZ00_13585.
- dTTP <=> dTMP. dTTP + H2O <=> dTMP + Diphosphate (R11323, EC 3.6.1.9, 3.6.1.-). Catalysed by nucleoside triphosphate diphosphatase: APZ00_18185; nucleoside triphosphate pyrophosphatase: APZ00_06520, APZ00_24065.
- Thymidine <=> dTMP. dTMP + H2O <=> Thymidine + Orthophosphate (R01569, EC 3.1.3.5, 3.1.3.89). Catalysed by 5'/3'-nucleotidase: APZ00_18960; 5'-nucleotidase: APZ00_00760; 5'-nucleotidase / UDP-sugar diphosphatase: APZ00_24055.
- 3-Hydroxypimeloyl-CoA <=> 3-Oxopimeloyl-CoA. 3-Hydroxypimeloyl-CoA + NAD+ <=> 3-Oxopimeloyl-CoA + NADH + H+ (R05305, EC 1.1.1.35). Catalysed by 3-hydroxyacyl-CoA dehydrogenase / enoyl-CoA hydratase / 3-hydroxybutyryl-CoA epimerase: APZ00_00370; 3-hydroxyacyl-CoA dehydrogenase: APZ00_11825, APZ00_12895.
- Biotin <=> Biotinyl-5'-AMP. ATP + Biotin <=> Diphosphate + Biotinyl-5'-AMP (R01074, EC 6.3.4.15). Catalysed by BirA family transcriptional regulator, biotin operon repressor / biotin---[acetyl-CoA-carboxylase] ligase: APZ00_17570.
- Biotinyl-5'-AMP <=> Holo-[carboxylase]. Biotinyl-5'-AMP + Apo-[carboxylase] <=> AMP + Holo-[carboxylase] (R05145, EC 6.3.4.15). Catalysed by BirA family transcriptional regulator, biotin operon repressor / biotin---[acetyl-CoA-carboxylase] ligase: APZ00_17570.
- (S)-Allantoin <=> (R)(-)-Allantoin (R03925, EC 5.1.99.3). Catalysed by allantoin racemase: APZ00_00680.
- (S)-Ureidoglycine <=> (S)-Ureidoglycolate. (S)-Ureidoglycine + H2O <=> (S)-Ureidoglycolate + Ammonia (R05554, EC 3.5.3.26). Catalysed by (S)-ureidoglycine aminohydrolase: APZ00_17170.
- (S)-Ureidoglycolate <=> Urea. (S)-Ureidoglycolate <=> Glyoxylate + Urea (R00776, EC 4.3.2.3). Catalysed by ureidoglycolate lyase: APZ00_17165.
- Urea <=> Urea-1-carboxylate. ATP + Urea + HCO3- <=> ADP + Orthophosphate + Urea-1-carboxylate (R00774, EC 6.3.4.6). Catalysed by urea/guanidine carboxylase: APZ00_23765.
- Urea-1-carboxylate <=> CO2. Urea-1-carboxylate + H2O <=> 2 CO2 + 2 Ammonia (R00005, EC 3.5.1.54). Catalysed by allophanate hydrolase: APZ00_23760.
- Urea <=> HCO3-. Urea + 2 H2O <=> HCO3- + 2 Ammonia (R13420, EC 3.5.1.5). Catalysed by urease subunit alpha: ureC (APZ00_06680); urease subunit beta: ureB (APZ00_06685); urease subunit gamma: ureA (APZ00_06690).
- HCO3- <=> CO2. HCO3- + H+ <=> CO2 + H2O (R10092, EC 4.2.1.1). Catalysed by carbonic anhydrase: APZ00_07780, APZ00_11735; carbonic anhydrase: APZ00_14630; carbonic anhydrase: APZ00_16320.
- Maltose <=> D-Glucose. Maltose + H2O <=> 2 D-Glucose (R00028, EC 3.2.1.20). Catalysed by alpha-glucosidase: APZ00_00120, APZ00_12780.
- 4a-Hydroxytetrahydrobiopterin <=> Dihydrobiopterin. 4a-Hydroxytetrahydrobiopterin <=> Dihydrobiopterin + H2O (R04734, EC 4.2.1.96). Catalysed by 4a-hydroxytetrahydrobiopterin dehydratase: APZ00_07130.
- Tetrahydrobiopterin <=> 7,8-Dihydrobiopterin. Tetrahydrobiopterin + NADP+ <=> 7,8-Dihydrobiopterin + NADPH + H+ (R11765, EC 1.5.1.3). Catalysed by dihydrofolate reductase: APZ00_14515.
- L-Ornithine <=> L-Proline. L-Ornithine <=> L-Proline + Ammonia (R00671, EC 4.3.1.12). Catalysed by ornithine cyclodeaminase: APZ00_22330.
- Naringenin <=> Naringenin 7-O-beta-D-glucoside. Naringenin 7-O-beta-D-glucoside + H2O <=> Naringenin + beta-D-Glucose (R13081, EC 3.2.1.21). Catalysed by beta-glucosidase: APZ00_00145, APZ00_07205.
- Tyramine <=> 4-Hydroxyphenylacetaldehyde. Tyramine + H2O + Oxygen <=> 4-Hydroxyphenylacetaldehyde + Ammonia + Hydrogen peroxide (R02382, EC 1.4.3.21). Catalysed by primary-amine oxidase: APZ00_11310.
- (2R)-3-Sulfolactate <=> 3-Sulfopyruvate. (2R)-3-Sulfolactate + NADP+ <=> 3-Sulfopyruvate + NADPH + H+ (R07137, EC 1.1.1.338). Catalysed by (2R)-3-sulfolactate dehydrogenase (NADP+): APZ00_23875.
- 1,3-Diaminopropane <=> 3-Aminopropanal. 1,3-Diaminopropane + Oxygen + H2O <=> 3-Aminopropanal + Ammonia + Hydrogen peroxide (R03139, EC 1.4.3.21). Catalysed by primary-amine oxidase: APZ00_11310.
- (S)-4-Hydroxymandelonitrile <=> Dhurrin. Dhurrin + H2O <=> (S)-4-Hydroxymandelonitrile + beta-D-Glucose (R10035, EC 3.2.1.21). Catalysed by beta-glucosidase: APZ00_00145, APZ00_07205.
- Reduced FMN <=> FMN. Reduced FMN + NADP+ <=> FMN + NADPH + H+ (R05706, EC 1.5.1.38). Catalysed by FMN reductase: APZ00_16160.
- Reduced FMN <=> Dimethylbenzimidazole. Reduced FMN + Oxygen <=> Dimethylbenzimidazole + D-Erythrose 4-phosphate + H2O (R09083, EC 1.13.11.79). Catalysed by 5,6-dimethylbenzimidazole synthase: APZ00_13400.
- Reduced FMN <=> Prenylated FMNH2. Dimethylallyl phosphate + Reduced FMN <=> Prenylated FMNH2 + Orthophosphate (R11225, EC 2.5.1.129). Catalysed by flavin prenyltransferase: APZ00_11690.
- 2-Hydroxyhepta-2,4-dienedioate <=> 2,4-Dihydroxyhept-2-enedioate. 2-Hydroxyhepta-2,4-dienedioate + H2O <=> 2,4-Dihydroxyhept-2-enedioate (R06897, EC 4.2.1.-). Catalysed by 2-oxo-hept-3-ene-1,7-dioate hydratase: APZ00_02535, APZ00_24500.
- 2-Oxohept-3-enedioate <=> 2,4-Dihydroxyhept-2-enedioate. 2-Oxohept-3-enedioate + H2O <=> 2,4-Dihydroxyhept-2-enedioate (R04132, EC 4.2.1.-). Catalysed by 2-oxo-hept-3-ene-1,7-dioate hydratase: APZ00_02535, APZ00_24500.
- Formaldehyde <=> Formate. Formaldehyde + NAD+ + H2O <=> Formate + NADH + H+ (R00604, EC 1.2.1.46). Catalysed by glutathione-independent formaldehyde dehydrogenase: APZ00_25470.
- S-(Hydroxymethyl)glutathione <=> S-Formylglutathione. S-(Hydroxymethyl)glutathione + NAD+ <=> S-Formylglutathione + NADH + H+ (R06983, EC 1.1.1.284). Catalysed by S-(hydroxymethyl)glutathione dehydrogenase / alcohol dehydrogenase: APZ00_16485.
- S-Formylglutathione <=> Formate. S-Formylglutathione + H2O <=> Formate + Glutathione (R00527, EC 3.1.2.12). Catalysed by S-formylglutathione hydrolase: APZ00_16490.
- D-Galacturonate <=> D-Galactaro-1,5-lactone. D-Galacturonate + NAD+ <=> D-Galactaro-1,5-lactone + NADH + H+ (R10841, EC 1.1.1.203). Catalysed by uronate dehydrogenase: APZ00_25045.
- Molybdoenzyme molybdenum cofactor <=> Guanylyl molybdenum cofactor. Molybdoenzyme molybdenum cofactor + GTP <=> Guanylyl molybdenum cofactor + Diphosphate (R11581, EC 2.7.7.77). Catalysed by molybdenum cofactor guanylyltransferase: APZ00_23380.
- Dopamine <=> 3,4-Dihydroxyphenylacetaldehyde. Dopamine + H2O + Oxygen <=> 3,4-Dihydroxyphenylacetaldehyde + Ammonia + Hydrogen peroxide (R04300, EC 1.4.3.21). Catalysed by primary-amine oxidase: APZ00_11310.
- 5-Oxoproline <=> L-Glutamate. ATP + 5-Oxoproline + 2 H2O <=> ADP + Orthophosphate + L-Glutamate (R00251, EC 3.5.2.9). Catalysed by 5-oxoprolinase (ATP-hydrolysing): APZ00_14270; 5-oxoprolinase (ATP-hydrolysing) subunit A: APZ00_02400, APZ00_12905.
- Propanoate <=> Propanoyl-CoA. ATP + Propanoate + CoA <=> ADP + Orthophosphate + Propanoyl-CoA (R00920, EC 6.2.1.13). Catalysed by acetate---CoA ligase (ADP-forming): APZ00_11870.
- Propanoate <=> Propanoyl-CoA. ATP + Propanoate + CoA <=> AMP + Diphosphate + Propanoyl-CoA (R00925, EC 6.2.1.1, 6.2.1.17). Catalysed by acetyl-CoA synthetase: APZ00_06595, APZ00_07590, APZ00_08005; propionyl-CoA synthetase: prpE (APZ00_09405).
- Propanoate <=> Propanoyl phosphate. ATP + Propanoate <=> ADP + Propanoyl phosphate (R01353, EC 2.7.2.1). Catalysed by acetate kinase: APZ00_03285.
- myo-Inositol 4-phosphate <=> myo-Inositol. myo-Inositol 4-phosphate + H2O <=> myo-Inositol + Orthophosphate (R01186, EC 3.1.3.25). Catalysed by myo-inositol-1(or 4)-monophosphatase: APZ00_01155, APZ00_08450, APZ00_09445, APZ00_12815, APZ00_19250.
- 4-Aminobutyraldehyde <=> 4-Aminobutanoate. 4-Aminobutyraldehyde + NADP+ + H2O <=> 4-Aminobutanoate + NADPH + H+ (R01986, EC 1.2.1.3). Catalysed by aldehyde dehydrogenase (NAD+): APZ00_02060, APZ00_23545.
- 4-Aminobutyraldehyde <=> 4-Aminobutanoate. 4-Aminobutyraldehyde + NAD+ + H2O <=> 4-Aminobutanoate + NADH + H+ (R02549, EC 1.2.1.3). Catalysed by aldehyde dehydrogenase (NAD+): APZ00_02060, APZ00_23545.
- N-Methylputrescine <=> 1-Methylpyrrolinium. N-Methylputrescine + Oxygen + H+ <=> 1-Methylpyrrolinium + Hydrogen peroxide + Ammonia (R04027, EC 1.4.3.21). Catalysed by primary-amine oxidase: APZ00_11310.
- Putrescine <=> 4-Aminobutyraldehyde. Putrescine + Pyruvate <=> 4-Aminobutyraldehyde + L-Alanine (R08714, EC 2.6.1.113). Catalysed by putrescine---pyruvate transaminase: APZ00_01780, APZ00_12440.
- Carboxyspermidine <=> Spermidine. Carboxyspermidine <=> Spermidine + CO2 (R09081, EC 4.1.1.96). Catalysed by carboxynorspermidine decarboxylase: APZ00_18870.
- 5-Hydroxy-N-formylkynurenine <=> 5-Hydroxykynurenine. 5-Hydroxy-N-formylkynurenine + H2O <=> 5-Hydroxykynurenine + Formate (R04911, EC 3.5.1.9). Catalysed by arylformamidase: APZ00_02290.
- 3,4-Dihydroxymandelaldehyde <=> 3,4-Dihydroxyphenylethyleneglycol. 3,4-Dihydroxyphenylethyleneglycol + NAD+ <=> 3,4-Dihydroxymandelaldehyde + NADH + H+ (R04880, EC 1.1.1.1). Catalysed by S-(hydroxymethyl)glutathione dehydrogenase / alcohol dehydrogenase: APZ00_16485; alcohol dehydrogenase, propanol-preferring: APZ00_19560.
- Creatine <=> Sarcosine. Creatine + H2O <=> Sarcosine + Urea (R01566, EC 3.5.3.3). Catalysed by creatinase: APZ00_19930.
- Creatinine <=> Creatine. Creatinine + H2O <=> Creatine (R01884, EC 3.5.2.10). Catalysed by creatinine amidohydrolase: APZ00_08935.
- Creatinine <=> N-Methylhydantoin. Creatinine + H2O <=> N-Methylhydantoin + Ammonia (R02922, EC 3.5.4.21). Catalysed by cytosine/creatinine deaminase: APZ00_08980, APZ00_12535.
- 3'-Phosphoadenylyl sulfate <=> Adenylyl sulfate. 3'-Phosphoadenylyl sulfate + H2O <=> Adenylyl sulfate + Orthophosphate (R00508, EC 3.1.3.7). Catalysed by 3'(2'), 5'-bisphosphate nucleotidase: APZ00_23680.
- Galactitol <=> D-Tagatose. Galactitol + NAD+ <=> D-Tagatose + NADH + H+ (R02928, EC 1.1.1.16). Catalysed by galactitol 2-dehydrogenase / sorbitol dehydrogenase: APZ00_24405.
- Galactitol <=> Galactitol 1-phosphate. Galactitol + Protein N(pi)-phospho-L-histidine <=> Galactitol 1-phosphate + Protein histidine (R05570, EC 2.7.1.200). Catalysed by galactitol PTS system EIIA component: APZ00_06195; galactitol PTS system EIIB component: APZ00_06190; galactitol PTS system EIIC component: APZ00_06200.
- D-Galactose <=> D-Galactono-1,4-lactone. D-Galactose + NAD+ <=> D-Galactono-1,4-lactone + NADH + H+ (R01094, EC 1.1.1.48). Catalysed by D-galactose 1-dehydrogenase: APZ00_12525; galactose dehydrogenase: APZ00_20900.
- D-Galactose <=> D-Galactono-1,4-lactone. D-Galactose + NADP+ <=> D-Galactono-1,4-lactone + NADPH + H+ (R01097, EC 1.1.1.120, 1.1.1.48). Catalysed by D-galactose 1-dehydrogenase: APZ00_12525; galactose dehydrogenase: APZ00_20900.
- Raffinose <=> Sucrose. Raffinose + H2O <=> D-Galactose + Sucrose (R01103, EC 3.2.1.22). Catalysed by alpha-galactosidase: APZ00_20895.
- Melibiose <=> D-Glucose. Melibiose + H2O <=> D-Galactose + D-Glucose (R01101, EC 3.2.1.22). Catalysed by alpha-galactosidase: APZ00_20895.
- D-Gal alpha 1->6D-Gal alpha 1->6D-Glucose <=> D-Galactose. D-Gal alpha 1->6D-Gal alpha 1->6D-Glucose + H2O <=> D-Galactose + Melibiose (R05549, EC 3.2.1.22). Catalysed by alpha-galactosidase: APZ00_20895.
- Raffinose <=> Stachyose. Stachyose + H2O <=> Raffinose + D-Galactose (R03634, EC 3.2.1.22). Catalysed by alpha-galactosidase: APZ00_20895.
- sn-Glycerol 3-phosphate <=> Glycerone phosphate. sn-Glycerol 3-phosphate + NAD+ <=> Glycerone phosphate + NADH + H+ (R00842, EC 1.1.1.94). Catalysed by glycerol-3-phosphate dehydrogenase (NAD(P)+): APZ00_07945.
- sn-Glycerol 3-phosphate <=> Glycerone phosphate. sn-Glycerol 3-phosphate + NADP+ <=> Glycerone phosphate + NADPH + H+ (R00844, EC 1.1.1.94). Catalysed by glycerol-3-phosphate dehydrogenase (NAD(P)+): APZ00_07945.
- sn-Glycerol 3-phosphate <=> Glycerol. ATP + Glycerol <=> ADP + sn-Glycerol 3-phosphate (R00847, EC 2.7.1.30). Catalysed by glycerol kinase: APZ00_09885.
- sn-Glycerol 3-phosphate <=> Glycerone phosphate. sn-Glycerol 3-phosphate + FAD <=> Glycerone phosphate + FADH2 (R00848, EC 1.1.5.3). Catalysed by glycerol-3-phosphate dehydrogenase: APZ00_09850, APZ00_11960.
- sn-Glycerol 3-phosphate <=> 1-Acyl-sn-glycerol 3-phosphate. Acyl phosphate + sn-Glycerol 3-phosphate <=> 1-Acyl-sn-glycerol 3-phosphate + Orthophosphate (R12241, EC 2.3.1.275). Catalysed by acyl phosphate:glycerol-3-phosphate acyltransferase: APZ00_20050.
- 1,2-Diacyl-sn-glycerol <=> Phosphatidate. ATP + 1,2-Diacyl-sn-glycerol <=> ADP + Phosphatidate (R02240, EC 2.7.1.107). Catalysed by diacylglycerol kinase (ATP): APZ00_00955.
- N-Acetyl-D-glucosamine 6-phosphate <=> D-Glucosamine 6-phosphate. N-Acetyl-D-glucosamine 6-phosphate + H2O <=> D-Glucosamine 6-phosphate + Acetate (R02059, EC 3.5.1.25). Catalysed by N-acetylglucosamine-6-phosphate deacetylase: APZ00_20810.
- 1-Aminocyclopropane-1-carboxylate <=> 2-Oxobutanoate. 1-Aminocyclopropane-1-carboxylate + H2O <=> 2-Oxobutanoate + Ammonia (R00997, EC 3.5.99.7). Catalysed by 1-aminocyclopropane-1-carboxylate deaminase: APZ00_21830.
- Lactosylceramide <=> Globotriaosylceramide. H2O + Globotriaosylceramide <=> D-Galactose + Lactosylceramide (R05961, EC 3.2.1.22). Catalysed by alpha-galactosidase: APZ00_20895.
- 5-Dehydro-4-deoxy-D-glucuronate <=> (4S)-4,6-Dihydroxy-2,5-dioxohexanoate (R04383, EC 5.3.1.17). Catalysed by 4-deoxy-L-threo-5-hexosulose-uronate ketol-isomerase: APZ00_04370, APZ00_25370.
- 4-Deoxy-L-threo-hex-4-enopyranuronate <=> 5-Dehydro-4-deoxy-D-glucuronate (R13196, EC 4.2.99.25). Catalysed by unsaturated pyranuronate lyase: APZ00_04365.
- CDP-diacylglycerol <=> Phosphatidylglycerophosphate. CDP-diacylglycerol + sn-Glycerol 3-phosphate <=> CMP + Phosphatidylglycerophosphate (R01801, EC 2.7.8.5). Catalysed by CDP-diacylglycerol---glycerol-3-phosphate 3-phosphatidyltransferase: APZ00_13570.
- Cardiolipin <=> Phosphatidylglycerol. 2 Phosphatidylglycerol <=> Cardiolipin + Glycerol (R07390, EC 2.7.8.-). Catalysed by cardiolipin synthase A/B: APZ00_20690.
- D-Glucose 6-phosphate <=> D-Glucose. ATP + D-Glucose <=> ADP + D-Glucose 6-phosphate (R00299, EC 2.7.1.2). Catalysed by glucokinase: APZ00_03305.
- D-Glucose 6-phosphate <=> D-Fructose 6-phosphate (R00771, EC 5.3.1.9). Catalysed by glucose-6-phosphate isomerase: APZ00_14745.
- D-Ornithine <=> 5-Amino-2-oxopentanoic acid. D-Ornithine + 2-Oxo acid <=> 5-Amino-2-oxopentanoic acid + D-Amino acid (R02459, EC 2.6.1.21). Catalysed by D-alanine transaminase: APZ00_18170.
- Glutathione <=> Cys-Gly. Glutathione + H2O <=> Cys-Gly + L-Glutamate (R00494, EC 3.4.19.13). Catalysed by gamma-glutamyltranspeptidase / glutathione hydrolase: APZ00_01725, APZ00_07375, APZ00_16550, APZ00_24800.
- Cys-Gly <=> Glycine + L-Cysteine. Cys-Gly + H2O <=> L-Cysteine + Glycine (R00899, EC 3.4.11.1, 3.4.11.2). Catalysed by leucyl aminopeptidase: APZ00_03210, APZ00_18885; aminopeptidase N: pepN (APZ00_22990).
- Glutathione <=> (5-L-Glutamyl)-L-amino acid. Glutathione + L-Amino acid <=> Cys-Gly + (5-L-Glutamyl)-L-amino acid (R01262, EC 2.3.2.2). Catalysed by gamma-glutamyltranspeptidase / glutathione hydrolase: APZ00_01725, APZ00_07375, APZ00_16550, APZ00_24800.
- Glutathione <=> R-S-Glutathione. RX + Glutathione <=> Halide + R-S-Glutathione (R03522, EC 2.5.1.18). Catalysed by glutathione S-transferase: APZ00_00360, APZ00_05760, APZ00_06675, APZ00_11155, APZ00_11290, APZ00_13610, APZ00_20980, APZ00_21230.
- R-S-Glutathione <=> R-S-Cysteinylglycine. R-S-Glutathione + H2O <=> R-S-Cysteinylglycine + L-Glutamate (R03916, EC 2.3.2.2). Catalysed by gamma-glutamyltranspeptidase / glutathione hydrolase: APZ00_01725, APZ00_07375, APZ00_16550, APZ00_24800.
- R-S-Cysteinylglycine <=> S-Substituted L-cysteine. R-S-Cysteinylglycine + H2O <=> S-Substituted L-cysteine + Glycine (R04951, EC 3.4.11.1, 3.4.11.2). Catalysed by leucyl aminopeptidase: APZ00_03210, APZ00_18885; aminopeptidase N: pepN.
- Glutathione disulfide <=> Glutathione. 2 Glutathione + NADP+ <=> Glutathione disulfide + NADPH + H+ (R00115, EC 1.8.1.7). Catalysed by glutathione reductase (NADPH): APZ00_10545, APZ00_22640.
- Glutathione <=> 5-Oxoproline + Cys-Gly. Glutathione <=> Cys-Gly + 5-Oxoproline (R11861, EC 4.3.2.7). Catalysed by glutathione-specific gamma-glutamylcyclotransferase: APZ00_06810.
- Glutathione disulfide <=> Glutathione. 2 Glutathione + ROOH <=> Glutathione disulfide + H2O + ROH (R12578, EC 1.11.1.27). Catalysed by glutaredoxin/glutathione-dependent peroxiredoxin: APZ00_01000.
- L-Fuculose 1-phosphate <=> Glycerone phosphate. L-Fuculose 1-phosphate <=> Glycerone phosphate + (S)-Lactaldehyde (R02262, EC 4.1.2.17). Catalysed by L-fuculose-phosphate aldolase: APZ00_11230, APZ00_19955.
- L-Fucono-1,5-lactone <=> L-Fuconate. L-Fucono-1,5-lactone + H2O <=> L-Fuconate (R10689, EC 3.1.1.120). Catalysed by L-fucono-1,5-lactonase: APZ00_17295.
- Nitroalkane <=> Nitrite. Ethylnitronate + Oxygen + Reduced FMN <=> Acetaldehyde + Nitrite + FMN + H2O (R00025, EC 1.13.12.16). Catalysed by nitronate monooxygenase: APZ00_20805.
- Peptide <=> L-Proline. Peptide + H2O <=> L-Proline + Peptide (R00135, EC 3.4.11.5). Catalysed by proline iminopeptidase: APZ00_22530, APZ00_24550.
- (R)-Malate <=> Pyruvate. (R)-Malate + NAD+ <=> Pyruvate + CO2 + NADH + H+ (R00215, EC 1.1.1.83). Catalysed by tartrate dehydrogenase/decarboxylase / D-malate dehydrogenase: APZ00_12475.
- 4-Hydroxy-2-oxoglutarate <=> Glyoxylate. 4-Hydroxy-2-oxoglutarate <=> Pyruvate + Glyoxylate (R00470, EC 4.1.3.42). Catalysed by 2-dehydro-3-deoxyphosphogluconate aldolase / (4S)-4-hydroxy-2-oxoglutarate aldolase: APZ00_14760.
- L-Asparagine <=> L-Aspartate. L-Asparagine + H2O <=> L-Aspartate + Ammonia (R00485, EC 3.5.1.1). Catalysed by L-asparaginase: APZ00_12270.
- Nitrile <=> Ammonia. Nitrile + 2 H2O <=> Carboxylate + Ammonia (R00540, EC 3.5.5.1). Catalysed by nitrilase: APZ00_15505.
- L-Asparagine <=> L-Aspartate. ATP + L-Aspartate + L-Glutamine + H2O <=> AMP + Diphosphate + L-Asparagine + L-Glutamate (R00578, EC 6.3.5.4). Catalysed by asparagine synthase (glutamine-hydrolysing): APZ00_05950, APZ00_19920.
- ITP <=> IMP. ITP + H2O <=> IMP + Diphosphate (R00720, EC 3.6.1.66). Catalysed by XTP/dITP diphosphohydrolase: APZ00_04630; nucleoside triphosphate diphosphatase: APZ00_18185.
- ITP <=> IDP. ATP + IDP <=> ADP + ITP (R00722, EC 2.7.4.6). Catalysed by nucleoside-diphosphate kinase: ndk.
- Ethanol <=> Acetaldehyde. Ethanol + NAD+ <=> Acetaldehyde + NADH + H+ (R00754, EC 1.1.1.1). Catalysed by S-(hydroxymethyl)glutathione dehydrogenase / alcohol dehydrogenase: APZ00_16485; alcohol dehydrogenase, propanol-preferring: APZ00_19560; alcohol / (R,R)-butanediol / aldehyde dehydrogenase: APZ00_07295.
- Mannitol <=> D-Fructose. Mannitol + NAD+ <=> D-Fructose + NADH + H+ (R00868, EC 1.1.1.67). Catalysed by mannitol 2-dehydrogenase: APZ00_24400.
- D-Sorbitol <=> D-Fructose. D-Sorbitol + NAD+ <=> D-Fructose + NADH + H+ (R00875, EC 1.1.1.-). Catalysed by galactitol 2-dehydrogenase / sorbitol dehydrogenase: APZ00_24405.
- Dolichyl phosphate D-mannose <=> GDP-mannose + Dolichyl phosphate. GDP-mannose + Dolichyl phosphate <=> GDP + Dolichyl phosphate D-mannose (R01009, EC 2.4.1.83). Catalysed by dolichol-phosphate mannosyltransferase: APZ00_01500.
- D-Ribose <=> D-Ribose 5-phosphate. ATP + D-Ribose <=> ADP + D-Ribose 5-phosphate (R01051, EC 2.7.1.15). Catalysed by ribokinase: APZ00_03395, APZ00_24635.
- O-Acetyl-L-homoserine <=> L-Homocysteine. O-Acetyl-L-homoserine + Hydrogen sulfide <=> L-Homocysteine + Acetate (R01287, EC 2.5.1.49). Catalysed by O-acetylhomoserine (thiol)-lyase: APZ00_21905.
- Acyl-[acyl-carrier protein] <=> trans-2,3-Dehydroacyl-[acyl-carrier protein]. Acyl-[acyl-carrier protein] + NADP+ <=> trans-2,3-Dehydroacyl-[acyl-carrier protein] + NADPH + H+ (R01404, EC 1.3.1.10). Catalysed by enoyl-[acyl-carrier protein] reductase I: APZ00_01660, APZ00_06490, APZ00_16640.
